Transport, extracellular in Phocaeicola massiliensis
Subsystem of Bacteroides_massiliensis_B846dnLKV334 (opencobra/cobratoolbox), a genome-scale metabolic model of Phocaeicola massiliensis. It holds 105 reactions and 51 genes.

reaction | equation | compartment | EC | gene rule | PMID
meso-2,6-Diaminoheptanedioate transport via proton symport, reversible | H+ [extracellular space] + meso-2,6-Diaminoheptanedioate [extracellular space] <-> H+ [cytosol] + meso-2,6-Diaminoheptanedioate [cytosol] | several | - | - | -
2-Demethylmenaquinone 8 uptake via ABC transporter | H2O [cytosol] + 2-Demethylmenaquinone 8 [extracellular space] + ATP [cytosol] -> H+ [cytosol] + 2-Demethylmenaquinone 8 [cytosol] + ADP [cytosol] + phosphate [cytosol] | several | - | - | -
2-Oxobutanoate transport via proton symport, reversible | H+ [extracellular space] + 2-Oxobutanoate [extracellular space] <-> H+ [cytosol] + 2-Oxobutanoate [cytosol] | several | - | - | -
4-aminobenzoic acid transport via proton symport | H+ [extracellular space] + 4-Aminobenzoate [extracellular space] -> H+ [cytosol] + 4-Aminobenzoate [cytosol] | several | - | - | -
acetaldehyde reversible transport | acetaldehyde [extracellular space] <-> acetaldehyde [cytosol] | several | - | - | -
acetate transporter | acetate [extracellular space] <-> acetate [cytosol] | several | - | - | -
adenine transport in via proton symport, reversible | H+ [extracellular space] + Adenine [extracellular space] <-> H+ [cytosol] + Adenine [cytosol] | several | - | - | -
adenosine transport CNT3 | H+ [extracellular space] + Adenosine [extracellular space] <-> H+ [cytosol] + Adenosine [cytosol] | several | - | g.29559.CDS.1535 | -
Adenosylcobalamin transport via ABC system | H2O [cytosol] + ATP [cytosol] + Adenosylcobalamin [extracellular space] -> H+ [cytosol] + ADP [cytosol] + phosphate [cytosol] + Adenosylcobalamin [cytosol] | several | - | (g.29559.CDS.2272 or g.29559.CDS.3653) and g.29559.CDS.3283 and (g.29559.CDS.2945 or g.29559.CDS.3526) | -
L-alanine reversible transport via proton symport | H+ [extracellular space] + L-alanine [extracellular space] <-> H+ [cytosol] + L-alanine [cytosol] | several | - | - | -
AMP transport in/out via proton symport | H+ [extracellular space] + AMP [extracellular space] <-> H+ [cytosol] + AMP [cytosol] | several | - | - | -
L-arganine reversible transport via proton symport | H+ [extracellular space] + L-argininium(1+) [extracellular space] <-> H+ [cytosol] + L-argininium(1+) [cytosol] | several | - | - | -
arsenobetaine transport in via ABC system | H2O [cytosol] + ATP [cytosol] + Arsenobetaine [extracellular space] -> H+ [cytosol] + ADP [cytosol] + phosphate [cytosol] + Arsenobetaine [cytosol] | several | - | g.29559.CDS.1419 and unknown gene and g.29559.CDS.1314 | -
L-asparagine reversible transport via proton symport | H+ [extracellular space] + L-asparagine [extracellular space] <-> H+ [cytosol] + L-asparagine [cytosol] | several | - | - | -
L-aspartate reversible transport via proton symport | H+ [extracellular space] + L-aspartate(1-) [extracellular space] <-> H+ [cytosol] + L-aspartate(1-) [cytosol] | several | - | - | -
Calcium transport via proton antiport, irreversible | H+ [cytosol] + calcium(2+) [extracellular space] -> H+ [extracellular space] + calcium(2+) [cytosol] | several | - | unknown gene | -
Cob(1)alamin transport via ABC system | H2O [cytosol] + ATP [cytosol] + Cob(I)alamin [extracellular space] -> H+ [cytosol] + ADP [cytosol] + phosphate [cytosol] + Cob(I)alamin [cytosol] | several | 3.6.3.33 | (g.29559.CDS.2272 or g.29559.CDS.3653) and g.29559.CDS.2047 and (g.29559.CDS.3526 or g.29559.CDS.2945) and g.29559.CDS.3283 | -
Cob(II)alamin transport via ABC system | H2O [cytosol] + ATP [cytosol] + Cob(II)alamin [extracellular space] -> H+ [cytosol] + ADP [cytosol] + phosphate [cytosol] + Cob(II)alamin [cytosol] | several | - | (g.29559.CDS.2272 or g.29559.CDS.3653) and g.29559.CDS.3283 and (g.29559.CDS.3526 or g.29559.CDS.2945) | -
cadmium transport out via ABC system | H2O [cytosol] + ATP [cytosol] + Cadmium [cytosol] -> H+ [cytosol] + ADP [cytosol] + phosphate [cytosol] + Cadmium [extracellular space] | several | 3.6.3.3, 3.6.3.46 | g.29559.CDS.159 or g.29559.CDS.1491 | -
Cys-Gly transport in via proton symport | 2 H+ [extracellular space] + L-cysteinylglycine [extracellular space] -> 2 H+ [cytosol] + L-cysteinylglycine [cytosol] | several | - | - | -
CO2 transporter via diffusion | CO2 [extracellular space] <-> CO2 [cytosol] | several | - | unknown gene | -
chromate transport out via proton antiport | H+ [extracellular space] + chromate [cytosol] <-> H+ [cytosol] + chromate [extracellular space] | several | - | g.29559.CDS.807 or g.29559.CDS.67 | -
cytosine transport in via proton symport | H+ [extracellular space] + cytosine [extracellular space] -> H+ [cytosol] + cytosine [cytosol] | several | - | - | -
Crotono-betaine ABC transport | H2O [cytosol] + ATP [cytosol] + crotonobetaine [extracellular space] -> H+ [cytosol] + ADP [cytosol] + phosphate [cytosol] + crotonobetaine [cytosol] | several | - | unknown gene and g.29559.CDS.1314 and g.29559.CDS.1419 | -
cytidine transport in via proton symport, reversible | H+ [extracellular space] + Cytidine [extracellular space] <-> H+ [cytosol] + Cytidine [cytosol] | several | - | g.29559.CDS.1535 | -
deoxyadenosine transport in via proton symport reversible | H+ [extracellular space] + 2-deoxyadenosine [extracellular space] <-> H+ [cytosol] + 2-deoxyadenosine [cytosol] | several | - | unknown gene and g.29559.CDS.1535 | -
deoxycytidine transport in via proton symport reversible | H+ [extracellular space] + Deoxycytidine [extracellular space] <-> H+ [cytosol] + Deoxycytidine [cytosol] | several | - | g.29559.CDS.1535 | -
deoxyguanosine transport in via proton symport | H+ [extracellular space] + Deoxyguanosine [extracellular space] -> H+ [cytosol] + Deoxyguanosine [cytosol] | several | - | g.29559.CDS.1535 | -
deoxyinosine transport in via proton symport | H+ [extracellular space] + Deoxyinosine [extracellular space] -> H+ [cytosol] + Deoxyinosine [cytosol] | several | - | g.29559.CDS.1535 | -
deoxyuridine transport in via proton symport | H+ [extracellular space] + Deoxyuridine [extracellular space] -> H+ [cytosol] + Deoxyuridine [cytosol] | several | - | g.29559.CDS.1535 | -
D-lactate transport via proton symport | H+ [extracellular space] + (R)-lactate [extracellular space] <-> H+ [cytosol] + (R)-lactate [cytosol] | several | - | - | -
iron (II) transport via ABC system | H2O [cytosol] + ATP [cytosol] + Fe2+ [extracellular space] -> H+ [cytosol] + ADP [cytosol] + phosphate [cytosol] + Fe2+ [cytosol] | several | - | g.29559.CDS.852 | -
iron (III) transport via ABC system | H2O [cytosol] + ATP [cytosol] + Fe3+ [extracellular space] -> H+ [cytosol] + ADP [cytosol] + phosphate [cytosol] + Fe3+ [cytosol] | several | 3.6.3.30 | unknown gene | -
formate transport via diffusion | Formate [extracellular space] <-> Formate [cytosol] | several | - | - | -
Galactitol transport via PEP:Pyr PTS | Phosphoenolpyruvate [cytosol] + galactitol [extracellular space] -> pyruvate [cytosol] + Galactitol 1-phosphate [cytosol] | several | - | unknown gene and g.29559.CDS.3902 and unknown genes | -
galacturonate transport in via proton symport | H+ [cytosol] + D-Galacturonate [cytosol] <-> H+ [extracellular space] + D-Galacturonate [extracellular space] | several | - | g.29559.CDS.3591 | -
gbbtn[c] ABC transport | H2O [cytosol] + ATP [cytosol] + gamma-butyrobetaine [extracellular space] -> H+ [cytosol] + ADP [cytosol] + phosphate [cytosol] + gamma-butyrobetaine [cytosol] | several | - | g.29559.CDS.1419 and g.29559.CDS.1314 and unknown gene | -
Glycoaldehydye reversible transport | glycolaldehyde [extracellular space] <-> glycolaldehyde [cytosol] | several | - | - | -
glucuronate transport in via proton symport | H+ [extracellular space] + D-glucuronate [extracellular space] <-> H+ [cytosol] + D-glucuronate [cytosol] | several | - | g.29559.CDS.3591 | -
D-glucose transport via ABC system | H2O [cytosol] + ATP [cytosol] + D-glucose [extracellular space] -> H+ [cytosol] + ADP [cytosol] + phosphate [cytosol] + D-glucose [cytosol] | several | 3.6.3.17 | - | -
L-glutamine reversible transport via proton symport | H+ [extracellular space] + L-glutamine [extracellular space] <-> H+ [cytosol] + L-glutamine [cytosol] | several | - | - | -
Glycine betaine transport via ABC system | H2O [cytosol] + ATP [cytosol] + glycine betaine [extracellular space] -> H+ [cytosol] + ADP [cytosol] + phosphate [cytosol] + glycine betaine [cytosol] | several | - | (g.29559.CDS.1419 and g.29559.CDS.1314 and unknown gene) or g.29559.CDS.1928 or g.29559.CDS.1314 | -
glycerol transport via channel | Glycerol [cytosol] <-> Glycerol [extracellular space] | several | - | - | -
guanosine transport in via proton symport reversible | H+ [extracellular space] + Guanosine [extracellular space] <-> H+ [cytosol] + Guanosine [cytosol] | several | - | g.29559.CDS.1535 | -
glutathione transport | Reduced glutathione [extracellular space] -> Reduced glutathione [cytosol] | several | - | - | -
Guanine transport | Guanine [extracellular space] <-> Guanine [cytosol] | several | - | - | -
H2O transport via diffusion | H2O [extracellular space] <-> H2O [cytosol] | several | - | unknown gene | -
hydrogen transport | Hydrogen [cytosol] <-> Hydrogen [extracellular space] | several | - | - | -
Heme transport via ABC system | H2O [cytosol] + ATP [cytosol] + Protoheme [extracellular space] -> H+ [cytosol] + ADP [cytosol] + phosphate [cytosol] + Protoheme [cytosol] | several | 3.6.3.41 | unknown gene | -
Mercury (Hg+2) ABC transporter | H2O [cytosol] + ATP [cytosol] + Hg2+ [cytosol] -> H+ [cytosol] + ADP [cytosol] + phosphate [cytosol] + Hg2+ [extracellular space] | several | - | g.29559.CDS.1491 or g.29559.CDS.159 | -
inosine transport in via proton symport, reversible | H+ [extracellular space] + Inosine [extracellular space] <-> H+ [cytosol] + Inosine [cytosol] | several | - | g.29559.CDS.1535 | -
lactose transport via ABC system (import) | H2O [cytosol] + ATP [cytosol] + Lactose [extracellular space] -> H+ [cytosol] + ADP [cytosol] + phosphate [cytosol] + Lactose [cytosol] | several | - | - | -
L-lysine transport out via proton antiport reversible | H+ [extracellular space] + L-lysinium(1+) [cytosol] <-> H+ [cytosol] + L-lysinium(1+) [extracellular space] | several | - | g.29559.CDS.952 | -
L-lactate reversible transport via proton symport | H+ [extracellular space] + (S)-lactate [extracellular space] <-> H+ [cytosol] + (S)-lactate [cytosol] | several | - | g.29559.CDS.1441 | -
maltose transport via ABC system | H2O [cytosol] + ATP [cytosol] + Maltose [extracellular space] -> H+ [cytosol] + ADP [cytosol] + phosphate [cytosol] + Maltose [cytosol] | several | 3.6.3.19 | - | -
mannose transport via ABC transporter | H2O [cytosol] + ATP [cytosol] + D-Mannose [extracellular space] -> H+ [cytosol] + ADP [cytosol] + phosphate [cytosol] + D-Mannose [cytosol] | several | - | - | -
L-methionine-S-oxide reductase, reversible | Reduced thioredoxin + L-Methionine Sulfoxide <-> H2O + Oxidized thioredoxin + L-methionine | cytosol | - | g.29559.CDS.1676 | -
L-methionine reversible transport via proton symport | H+ [extracellular space] + L-methionine [extracellular space] <-> H+ [cytosol] + L-methionine [cytosol] | several | - | - | -
Menaquinone secretion/ uptake (menaquinone 8) | Menaquinone 8 [cytosol] <-> Menaquinone 8 [extracellular space] | several | - | - | -
manganese transport in via proton symport | H+ [extracellular space] + Mn2+ [extracellular space] -> H+ [cytosol] + Mn2+ [cytosol] | several | - | g.29559.CDS.337 | -
Nicotinic acid transport by proton symport reversible | H+ [cytosol] + Nicotinate [cytosol] <-> H+ [extracellular space] + Nicotinate [extracellular space] | several | - | - | -
sodium proton antiporter (H:NA is 1:1) | H+ [extracellular space] + Sodium [cytosol] <-> H+ [cytosol] + Sodium [extracellular space] | several | - | g.29559.CDS.444 or g.29559.CDS.795 or (unknown gene and g.29559.CDS.795) | -
Nicotinamide transport by proton symport reversible | H+ [cytosol] + Nicotinamide [cytosol] <-> H+ [extracellular space] + Nicotinamide [extracellular space] | several | - | - | -
NH4tb | Ammonium [extracellular space] <-> Ammonium [cytosol] | several | - | - | -
o2 transport (diffusion) | O2 [extracellular space] <-> O2 [cytosol] | several | - | unknown gene | -
fatty acid transport via diffusion | octadecenoate (n-C18:1) [extracellular space] <-> octadecenoate (n-C18:1) [cytosol] | several | - | - | -
orntithine reversible transport in via proton symport | H+ [extracellular space] + Ornithine [extracellular space] <-> H+ [cytosol] + Ornithine [cytosol] | several | - | - | -
Lead (Pb+2) ABC transporter | H2O [cytosol] + ATP [cytosol] + Lead [cytosol] -> H+ [cytosol] + ADP [cytosol] + phosphate [cytosol] + Lead [extracellular space] | several | - | g.29559.CDS.159 or g.29559.CDS.1491 | -
L-phenylalanine reversible transport via proton symport | H+ [extracellular space] + L-phenylalanine [extracellular space] <-> H+ [cytosol] + L-phenylalanine [cytosol] | several | - | unknown gene | -
phosphate transport via ABC system | H2O [cytosol] + ATP [cytosol] + phosphate [extracellular space] -> H+ [cytosol] + ADP [cytosol] + 2 phosphate [cytosol] | several | 3.6.3.27 | g.29559.CDS.683 and g.29559.CDS.228 and g.29559.CDS.996 and g.29559.CDS.91 | -
PIt6b | H+ [extracellular space] + phosphate [extracellular space] <-> H+ [cytosol] + phosphate [cytosol] | several | - | g.29559.CDS.3400 | -
PIt7ir | 3 Sodium [extracellular space] + phosphate [extracellular space] -> phosphate [cytosol] + 3 Sodium [cytosol] | several | - | g.29559.CDS.3664 or g.29559.CDS.3221 | -
Propionate transport via proton symport reversible | H+ [cytosol] + propionate [cytosol] <-> H+ [extracellular space] + propionate [extracellular space] | several | - | - | -
Diphosphate export via proton symport | H+ [cytosol] + Diphosphate [cytosol] -> H+ [extracellular space] + Diphosphate [extracellular space] | several | - | g.29559.CDS.3400 | -
L-proline transport via ABC system | H2O [cytosol] + ATP [cytosol] + L-proline [extracellular space] -> H+ [cytosol] + ADP [cytosol] + phosphate [cytosol] + L-proline [cytosol] | several | - | g.29559.CDS.1928 | -
L-proline reversible transport via proton symport | H+ [extracellular space] + L-proline [extracellular space] <-> H+ [cytosol] + L-proline [cytosol] | several | - | - | -
Putrescine-ABC transport | H2O [cytosol] + ATP [cytosol] + Putrescine [extracellular space] -> H+ [cytosol] + ADP [cytosol] + phosphate [cytosol] + Putrescine [cytosol] | several | 3.6.3.31 | g.29559.CDS.1586 and g.29559.CDS.1795 and g.29559.CDS.1408 and unknown genes and g.29559.CDS.1700 | -
Pyridoxamine transport via ECF transporter | H2O [cytosol] + ATP [cytosol] + Pyridoxamine [extracellular space] -> H+ [cytosol] + ADP [cytosol] + phosphate [cytosol] + Pyridoxamine [cytosol] | several | - | - | -
Pyridoxine transport via ECF transporter | H2O [cytosol] + ATP [cytosol] + Pyridoxine [extracellular space] -> H+ [cytosol] + ADP [cytosol] + phosphate [cytosol] + Pyridoxine [cytosol] | several | - | - | -
Pyridoxal transport via ECF transporter | H2O [cytosol] + ATP [cytosol] + Pyridoxal [extracellular space] -> H+ [cytosol] + ADP [cytosol] + phosphate [cytosol] + Pyridoxal [cytosol] | several | - | - | -
Ubiquinone-8 uptake via ABC transporter | H2O [cytosol] + ATP [cytosol] + Ubiquinone-8 [extracellular space] -> H+ [cytosol] + ADP [cytosol] + phosphate [cytosol] + Ubiquinone-8 [cytosol] | several | - | - | -
raffinose transport via ABC system (import) | H2O [cytosol] + ATP [cytosol] + Raffinose [extracellular space] -> H+ [cytosol] + ADP [cytosol] + phosphate [cytosol] + Raffinose [cytosol] | several | - | - | -
L-serine reversible transport via proton symport | H+ [extracellular space] + L-serine [extracellular space] <-> H+ [cytosol] + L-serine [cytosol] | several | - | - | -
Siroheme transport via ABC system | H2O [cytosol] + ATP [cytosol] + Siroheme [extracellular space] -> H+ [cytosol] + ADP [cytosol] + phosphate [cytosol] + Siroheme [cytosol] | several | - | - | -
sulfate transport in via proton symport | H+ [extracellular space] + sulfate [extracellular space] <-> H+ [cytosol] + sulfate [cytosol] | several | - | g.29559.CDS.3802 or g.29559.CDS.3901 | -
spermidine transport via ABC system | H2O [cytosol] + ATP [cytosol] + Spermidine [extracellular space] -> H+ [cytosol] + ADP [cytosol] + phosphate [cytosol] + Spermidine [cytosol] | several | 3.6.3.31 | unknown gene and g.29559.CDS.1795 and g.29559.CDS.1408 and g.29559.CDS.1586 and g.29559.CDS.1700 and unknown genes | -
succinate transport via proton symport | H+ [extracellular space] + Succinate [extracellular space] <-> H+ [cytosol] + Succinate [cytosol] | several | - | - | -
sucrose transport in via proton symport | H+ [extracellular space] + Sucrose [extracellular space] -> H+ [cytosol] + Sucrose [cytosol] | several | - | - | -
thymidine transport in via proton symport reversible | H+ [extracellular space] + Thymidine [extracellular space] <-> H+ [cytosol] + Thymidine [cytosol] | several | - | g.29559.CDS.1535 | -
Thiamine transport in via proton  antiport | H+ [cytosol] + Thiamin [extracellular space] <-> H+ [extracellular space] + Thiamin [cytosol] | several | - | unknown gene | -
L-threonine reversible transport via proton symport | H+ [extracellular space] + L-threonine [extracellular space] <-> H+ [cytosol] + L-threonine [cytosol] | several | - | - | -
uridine transport in via proton symport reversible | H+ [extracellular space] + Uridine [extracellular space] <-> H+ [cytosol] + Uridine [cytosol] | several | - | g.29559.CDS.1535 | -
L-valine reversible transport via proton symport | H+ [extracellular space] + L-valine [extracellular space] <-> H+ [cytosol] + L-valine [cytosol] | several | - | - | -
xanthine transport in via proton symport | H+ [extracellular space] + Xanthine [extracellular space] -> H+ [cytosol] + Xanthine [cytosol] | several | - | g.29559.CDS.406 | -
zinc transport via ABC system | H2O [cytosol] + ATP [cytosol] + Zinc [extracellular space] -> H+ [cytosol] + ADP [cytosol] + phosphate [cytosol] + Zinc [cytosol] | several | 3.6.3.5 | g.29559.CDS.3364 and g.29559.CDS.357 and g.29559.CDS.3101 | -
Major Facilitator(MFS) TCDB:2.A.1.14.6 | Chloride [extracellular space] <-> Chloride [cytosol] | several | - | g.29559.CDS.2246 | -
cobalt transport in/out via permease (no H+) | Co2+ [cytosol] <-> Co2+ [extracellular space] | several | - | g.29559.CDS.3569 | -
Cobalt transport via ABC system | H2O [cytosol] + ATP [cytosol] + Co2+ [extracellular space] -> H+ [cytosol] + ADP [cytosol] + phosphate [cytosol] + Co2+ [cytosol] | several | - | - | -
Copper transport via ABC system | H2O [cytosol] + ATP [cytosol] + Cu2+ [extracellular space] -> H+ [cytosol] + ADP [cytosol] + phosphate [cytosol] + Cu2+ [cytosol] | several | 3.6.3.4 | g.29559.CDS.159 or g.29559.CDS.1491 | -
Copper export via ATPase | H2O [cytosol] + ATP [cytosol] + Cu2+ [cytosol] -> H+ [cytosol] + ADP [cytosol] + phosphate [cytosol] + Cu2+ [extracellular space] | several | 3.6.3, 3.6.3.4 | g.29559.CDS.1491 or g.29559.CDS.159 | -
H+/K+ gastric/non-gastric P-ATPase and ABC ATPase | H2O [cytosol] + ATP [cytosol] + potassium [extracellular space] -> H+ [extracellular space] + ADP [cytosol] + phosphate [cytosol] + potassium [cytosol] | several | 3.6.3.10, 3.6.3.12 | g.29559.CDS.1324 or g.29559.CDS.1466 or g.29559.CDS.1038 | -
potassium transport via uniport reversible (facilitated diffusion) | potassium [extracellular space] <-> potassium [cytosol] | several | - | g.29559.CDS.2259 or g.29559.CDS.2586 | -
potassium proton antiporter irreversible | H+ [extracellular space] + potassium [cytosol] -> H+ [cytosol] + potassium [extracellular space] | several | - | g.29559.CDS.1055 or g.29559.CDS.3185 or (g.29559.CDS.1119 or g.29559.CDS.3065) | -
magnesium transport via ABC system | H2O [cytosol] + ATP [cytosol] + magnesium [extracellular space] -> H+ [cytosol] + ADP [cytosol] + phosphate [cytosol] + magnesium [cytosol] | several | 3.6.3.2 | unknown gene | -
magnesium transport in/out via permease (no H+) | magnesium [cytosol] <-> magnesium [extracellular space] | several | - | g.29559.CDS.3569 | -